Path2Models BMID000000140472: Arginine and proline metabolism
Organism: Staphylococcus aureus (strain USA300 / TCH1516)
41 reactions and 33 genes.
The model assigns no subsystems; reactions are grouped by the KEGG pathway of their KEGG reaction, so a group may be only a fragment of its pathway. Arrows are two-way because the pipeline did not curate directions.

1. L-Glutamate:ammonia ligase (ADP-forming), EC 6.3.1.2
   H(+) + L-glutamine zwitterion + ADP + phosphate <=> NH4(+) + ATP + L-glutamate  (intracellular)
   Genes: USA300HOU_1240

2. L-glutamate:NAD+ oxidoreductase (deaminating), EC 1.4.1.2, 1.4.1.3, 1.4.1.4
   H2O + NAD(+) + L-glutamate <=> H(+) + NADH(2-) + NH4(+) + 2-oxoglutarate  (intracellular)
   Genes: USA300HOU_0917 or USA300HOU_0472 or USA300HOU_0473

3. L-Ornithine:2-oxo-acid aminotransferase, EC 2.6.1.13
   L-ornithinium(1+) + 2-oxoglutarate <=> L-glutamic 5-semialdehyde zwitterion + L-glutamate  (intracellular)
   Genes: USA300HOU_0198 or USA300HOU_0916

4. L-Glutamate 5-semialdehyde:NAD+ oxidoreductase, EC 1.5.1.12
   H2O + L-glutamic 5-semialdehyde zwitterion + NAD(+) <=> 2 H(+) + NADH(2-) + L-glutamate  (intracellular)
   Genes: USA300HOU_2549

5. (S)-1-pyrroline-5-carboxylate:NAD+ oxidoreductase, EC 1.5.1.-, 1.5.1.12
   2 H2O + (S)-1-pyrroline-5-carboxylate + NAD(+) <=> H(+) + NADH(2-) + L-glutamate  (intracellular)
   Genes: USA300HOU_2549

6. (S)-1-pyrroline-5-carboxylate:NADP+ oxidoreductase, EC 1.5.1.12
   2 H2O + (S)-1-pyrroline-5-carboxylate + NADP(+) <=> H(+) + NADPH + L-glutamate  (intracellular)
   Genes: USA300HOU_2549

7. acetyl-CoA:L-glutamate N-acetyltransferase, EC 2.1.4.1, 2.3.1.1
   H(+) + CoA + N-acetyl-L-glutamate(2-) <=> acetyl-CoA(4-) + L-glutamate  (intracellular)
   Genes: USA300HOU_0196

8. acetyl-CoA:putrescine N-acetyltransferase, EC 2.3.1.57
   H(+) + N-acetylputrescinium + CoA <=> putrescine + acetyl-CoA(4-)  (intracellular)
   Genes: USA300HOU_0057

9. N-Acetylputrescine acetylhydrolase, EC 3.5.1.62
   putrescine + acetate <=> N-acetylputrescinium + H2O  (intracellular)
   Genes: USA300HOU_0057

10. N2-Acetyl-L-ornithine:L-glutamate N-acetyltransferase, EC 2.3.1.35
   L-ornithinium(1+) + N-acetyl-L-glutamate(2-) <=> N(2)-acetyl-L-ornithine zwitterion + L-glutamate  (intracellular)
   Genes: USA300HOU_0196

11. N2-Acetyl-L-ornithine amidohydrolase, EC 3.5.1.14, 3.5.1.16
   H2O + N(2)-acetyl-L-ornithine zwitterion <=> L-ornithinium(1+) + acetate  (intracellular)
   Genes: USA300HOU_0196

12. Carbamoyl-phosphate:L-ornithine carbamoyltransferase, EC 2.1.3.3
   H(+) + L-citrulline zwitterion + phosphate <=> L-ornithinium(1+) + carbamoyl phosphate(2-)  (intracellular)
   Genes: USA300HOU_0067 or USA300HOU_1106 or USA300HOU_2634

13. L-Arginine amidinohydrolase, EC 3.5.3.1
   H2O + L-argininium(1+) <=> L-ornithinium(1+) + urea  (intracellular)
   Genes: USA300HOU_2154

14. L-ornithine ammonia-lyase (cyclizing; L-proline-forming), EC 4.3.1.12
   L-ornithinium(1+) <=> L-proline + NH4(+)  (intracellular)
   Genes: USA300HOU_0128

15. Urea amidohydrolase, EC 3.5.1.5
   2 H(+) + urea + H2O <=> CO(2) + 2 NH4(+)  (intracellular)
   Genes: USA300HOU_2269 or USA300HOU_2270 or USA300HOU_2271

16. ATP:carbamate phosphotransferase, EC 2.7.2.2
   2 H(+) + carbamoyl phosphate(2-) + ADP <=> CO(2) + NH4(+) + ATP  (intracellular)
   Genes: USA300HOU_0066 or USA300HOU_1107 or USA300HOU_2632

17. Carbon-dioxide:ammonia ligase (ADP-forming,carbamate-phosphorylating), EC 6.3.4.16
   3 H(+) + carbamoyl phosphate(2-) + 2 ADP + phosphate <=> CO(2) + NH4(+) + H2O + 2 ATP  (intracellular)
   Genes: USA300HOU_0066 or USA300HOU_1107 or USA300HOU_2632

18. L-Arginine iminohydrolase, EC 3.5.3.15, 3.5.3.6
   H2O + L-argininium(1+) <=> NH4(+) + L-citrulline zwitterion  (intracellular)
   Genes: USA300HOU_0070 or USA300HOU_2635 or USA300HOU_1916

19. L-Citrulline:L-aspartate ligase (AMP-forming), EC 6.3.4.5
   H(+) + diphosphate(3-) + AMP + (N(omega)-L-arginino)succinate(1-) <=> L-citrulline zwitterion + ATP + L-aspartate(1-)  (intracellular)
   Genes: USA300HOU_0920

20. N-(omega)-Hydroxyarginine,NADPH:oxygen oxidoreductase (nitric-oxide-forming), EC 1.14.13.165, 1.14.13.39
   H(+) + 2 H2O + 2 L-citrulline zwitterion + 2 nitric oxide + NADP(+) <=> 2 H(+) + 2 N(omega)-hydroxyarginine + 2 dioxygen + NADPH  (intracellular)
   Genes: USA300HOU_1916

21. L-Arginine,NADPH:oxygen oxidoreductase (N-(omega)-hydroxyarginine-forming), EC 1.14.13.165, 1.14.13.39
   H(+) + dioxygen + NADPH + L-argininium(1+) <=> H(+) + N(omega)-hydroxyarginine + H2O + NADP(+)  (intracellular)
   Genes: USA300HOU_1916

22. N-acetyl-L-glutamate-5-semialdehyde:NADP+ 5-oxidoreductase (phosphrylating), EC 1.2.1.38
   H(+) + N-acetyl-L-gamma-glutamyl phosphate(3-) + NADPH <=> 2-acetamido-5-oxopentanoate + NADP(+) + phosphate  (intracellular)
   Genes: USA300HOU_0197

23. L-Proline:NADP+ 5-oxidoreductase, EC 1.5.1.2
   2 H(+) + (S)-1-pyrroline-5-carboxylate + NADPH <=> L-proline + NADP(+)  (intracellular)
   Genes: USA300HOU_1504 or USA300HOU_1756

24. trans-4-Hydroxy-L-proline:NADP+ 5-oxidoreductase, EC 1.5.1.12, 1.5.1.2
   H(+) + H(+) + NADPH + 1-pyrroline-3-hydroxy-5-carboxylate <=> NADP(+) + trans-4-hydroxy-L-proline zwitterion  (intracellular)
   Genes: USA300HOU_1504

25. trans-4-Hydroxy-L-proline:NAD+ 5-oxidoreductase, EC 1.5.1.12, 1.5.1.2
   H(+) + H(+) + NADH(2-) + 1-pyrroline-3-hydroxy-5-carboxylate <=> NAD(+) + trans-4-hydroxy-L-proline zwitterion  (intracellular)
   Genes: USA300HOU_1504

26. trans-4-Hydroxy-L-proline:(acceptor) oxidoreductase, EC 1.5.-.-, 1.5.1.12, 1.5.99.8
   H(+) + FADH2 + 1-pyrroline-3-hydroxy-5-carboxylate <=> trans-4-hydroxy-L-proline zwitterion + FAD  (intracellular)
   Genes: USA300HOU_1504

27. L-Proline:NAD+ 5-oxidoreductase, EC 1.5.1.2, 1.5.99.8
   H(+) + H(+) + NADH(2-) + (S)-1-pyrroline-5-carboxylate <=> L-proline + NAD(+)  (intracellular)
   Genes: USA300HOU_1504 or USA300HOU_1756

28. L-1-Pyrroline-3-hydroxy-5-carboxylate:NAD+ oxidoreductase, EC 1.5.1.-, 1.5.1.12
   2 H2O + NAD(+) + 1-pyrroline-3-hydroxy-5-carboxylate <=> H(+) + NADH(2-) + 4-hydroxy-L-glutamate(1-)  (intracellular)
   Genes: USA300HOU_2549

29. L-1-Pyrroline-3-hydroxy-5-carboxylate:NADP+ oxidoreductase, EC 1.5.1.12
   2 H2O + NADP(+) + 1-pyrroline-3-hydroxy-5-carboxylate <=> H(+) + 4-hydroxy-L-glutamate(1-) + NADPH  (intracellular)
   Genes: USA300HOU_2549

30. L-erythro-4-Hydroxyglutamate:NAD+ oxidoreductase, EC 1.5.1.12, 1.5.99.8
   H2O + L-4-hydroxyglutamate semialdehyde + NAD(+) <=> 2 H(+) + NADH(2-) + 4-hydroxy-L-glutamate(1-)  (intracellular)
   Genes: USA300HOU_2549 or USA300HOU_1756

31. D-Aspartate:2-oxoglutarate aminotransferase, EC 2.6.1.21
   4-hydroxy-L-glutamate(1-) + oxaloacetate <=> D-4-hydroxy-2-oxoglutarate + D-aspartate(1-)  (intracellular)
   Genes: USA300HOU_1741

32. L-erythro-4-hydroxyglutamate:2-oxoglutarate aminotransferase, EC 2.6.1.1, 2.6.1.23
   2-oxoglutarate + 4-hydroxy-L-glutamate(1-) <=> L-glutamate + D-4-hydroxy-2-oxoglutarate  (intracellular)
   Genes: USA300HOU_1741

33. L-Glutamine amidohydrolase, EC 1.4.1.13, 1.4.7.1, 3.5.1.2, 3.5.1.38, 4.3.3.6, 6.3.5.4, 6.3.5.5
   H2O + L-glutamine zwitterion <=> NH4(+) + L-glutamate  (intracellular)
   Genes: USA300HOU_1240

34. L-Glutamate:NADP+ oxidoreductase (deaminating), EC 1.4.1.13, 1.4.1.2, 1.4.1.3, 1.4.1.4
   H2O + NADP(+) + L-glutamate <=> H(+) + NH4(+) + 2-oxoglutarate + NADPH  (intracellular)
   Genes: USA300HOU_0472 or USA300HOU_0473 or USA300HOU_0917

35. 4-aminobutanal:NAD+ 1-oxidoreductase, EC 1.2.1.-, 1.2.1.19, 1.2.1.3
   H2O + 4-ammoniobutanal + NAD(+) <=> 2 H(+) + NADH(2-) + 4-aminobutanoate  (intracellular)
   Genes: USA300HOU_0181 or USA300HOU_1923 or USA300HOU_2110

36. 4-Aminobutyraldehyde:NAD+ oxidoreductase, EC 1.2.1.3
   H2O + 4-ammoniobutanal + NADP(+) <=> 2 H(+) + 4-aminobutanoate + NADPH  (intracellular)
   Genes: USA300HOU_0181 or USA300HOU_1923 or USA300HOU_2110

37. N4-Acetylaminobutanal:NAD+ oxidoreductase, EC 1.2.1.3
   2 H(+) + NADH(2-) + 4-acetamidobutanoate <=> 4-acetamidobutanal + H2O + NAD(+)  (intracellular)
   Genes: USA300HOU_0181 or USA300HOU_1923 or USA300HOU_2110

38. L-proline:(acceptor) oxidoreductase, EC 1.5.99.8
   H(+) + AH2 + (S)-1-pyrroline-5-carboxylate <=> L-proline + an oxidized electron acceptor  (intracellular)
   Genes: USA300HOU_1756 or USA300HOU_1504

39. L-Arginine,NADPH:oxygen oxidoreductase (nitric-oxide-forming), EC 1.14.13.165, 1.14.13.39
   4 H2O + 2 L-citrulline zwitterion + 2 nitric oxide + 3 NADP(+) <=> H(+) + 4 dioxygen + 3 NADPH + 2 L-argininium(1+)  (intracellular)
   Genes: USA300HOU_1916 or USA300HOU_0070 or USA300HOU_2635

40. 2-(Nomega-L-arginino)succinate arginine-lyase (fumarate-forming), EC 4.3.2.1
   L-argininium(1+) + fumarate(2-) <=> (N(omega)-L-arginino)succinate(1-)  (intracellular)
   Genes: USA300HOU_0919

41. ATP:N-acetyl-L-glutamate 5-phosphotransferase, EC 2.7.2.8
   ATP + N-acetyl-L-glutamate(2-) <=> N-acetyl-L-gamma-glutamyl phosphate(3-) + ADP  (intracellular)
   Genes: USA300HOU_0195

Genes: USA300HOU_2269, USA300HOU_2270, USA300HOU_2271, USA300HOU_0066, USA300HOU_1107, USA300HOU_2632, USA300HOU_0920, USA300HOU_0919, USA300HOU_0917, USA300HOU_0472, USA300HOU_0473, USA300HOU_1240, USA300HOU_2549, USA300HOU_0067, USA300HOU_1106, USA300HOU_2634, USA300HOU_2154, USA300HOU_0196, USA300HOU_0195, USA300HOU_0197, USA300HOU_0198, USA300HOU_0916, USA300HOU_1504, USA300HOU_1756, USA300HOU_1741, USA300HOU_1916, USA300HOU_0181, USA300HOU_1923, USA300HOU_2110, USA300HOU_0057, USA300HOU_0070, USA300HOU_2635, USA300HOU_0128